One subsystem of MD2_refined (SystemsBioinformatics/pub-data), a genome-scale metabolic model of Lactiplantibacillus plantarum WCFS1: 239 reactions and 124 genes (part 1 of 2).

- H+ + NADPH + Riboflavin → NADP+ + Reduced riboflavin in the cytosol. Flavin reductase (EC 1.5.1.30, 1.5.1.41), encoded by lp_0829.
- Acetaldehyde + H2O + NAD+ → Acetate + 2 H+ + NADH in the cytosol. Aldehyde dehydrogenase (acetaldehyde, NAD) (EC 1.2.1.3, 1.2.1.5), encoded by lp_0047.
- Acetate + ATP ⇌ Acetyl phosphate + ADP in the cytosol. Acetate kinase (EC 2.7.2.1, 2.7.2.15), encoded by lp_0310.
- Cellobiose + H2O → 2 D-Glucose in the extracellular space. Beta glucosidase  cellobiose (EC 3.2.1.21, 3.2.1.74), encoded by lp_3525.
- 1 4 alpha D Glucosyl n C6H12O6 → Glycogen in the cytosol. 1 4 alpha glucan branching enzyme, encoded by lp_0020.
- H+ [extracellular space] + L-Proline [extracellular space] → H+ [cytosol] + L-Proline [cytosol]. L proline reversible transport via proton symport, encoded by lp_3563.
- ATP [cytosol] + H2O [cytosol] + L methionine R oxide [extracellular space] → ADP [cytosol] + H+ [cytosol] + L methionine R oxide [cytosol] + Phosphate [cytosol]. L methionine R oxide transport via ABC system, encoded by lp_3210 or (lp_2351 and lp_2352 and lp_2350).
- L methionine R oxide + Reduced thioredoxin → H2O + L-Methionine + Oxidized thioredoxin in the cytosol. L methionine R oxide reductase  trdrd, encoded by lp_1836.
- ATP + L-Histidine + L-Methionine → ADP + H+ + Met His + Phosphate in the cytosol. L amino acid ligase  met his, encoded by lp_0493.
- ATP + L-Methionine + L-Serine → ADP + H+ + Phosphate + Ser Met in the cytosol. L amino acid ligase  Ser Met, encoded by lp_0493.
- ATP + L-Methionine + L-Tyrosine → ADP + H+ + Met Tyr + Phosphate in the cytosol. L amino acid ligase  Met Tyr, encoded by lp_0493.
- Hydrogen peroxide + L-Methionine → H2O + L Methionine S oxide in the cytosol. L methionine S oxide reductase  H2O2, encoded by lp_1835.
- L Methionine S oxide + Reduced thioredoxin → H2O + L-Methionine + Oxidized thioredoxin in the cytosol. L methionine S oxide reductase  trdrd (EC 1.8.4.11, 1.8.4.13, 1.8.4.14), encoded by lp_1835.
- L-Alanine + ATP + L-Methionine → ADP + Ala Met + H+ + Phosphate in the cytosol. L amino acid ligase  Ala Met, encoded by lp_0493.
- ATP + 2 L-Methionine → ADP + H+ + Met Met + Phosphate in the cytosol. L amino acid ligase  met met, encoded by lp_0493.
- ATP + L-Methionine + L-Threonine → ADP + H+ + Phosphate + Thr Met in the cytosol. L amino acid ligase  Thr Met, encoded by lp_0493.
- ATP + L-Methionine + L-Phenylalanine → ADP + H+ + Met Phe + Phosphate in the cytosol. L amino acid ligase  met phe, encoded by lp_0493.
- ATP + Glycine + L-Methionine → ADP + Gly Met + H+ + Phosphate in the cytosol. L amino acid ligase  Gly Met, encoded by lp_0493.
- Hydrogen peroxide + L-Methionine → H2O + L methionine R oxide in the cytosol. L methionine R oxide  H2O2, encoded by lp_1836.
- D-Glyceraldehyde + H+ + NADPH ⇌ Glycerol + NADP+ in the cytosol. Alcohol dehydrogenase  glycerol  NADP (EC 1.1.1.2, 1.1.1.21, 1.1.1.372, 1.1.1.72), encoded by lp_2890 or lp_3489.
- L Glyceraldehyde + H+ + NADPH ⇌ Glycerol + NADP+ in the cytosol. Alcohol dehydrogenase  L glyceraldehyde to glycerol  NADP (EC 1.1.1.372), encoded by lp_2890 or lp_3489.
- CMP + H2O + H+ → Ammonium + UMP in the cytosol. CMP deaminase (EC 3.5.4.12), encoded by lp_2130.
- 45 UDP N acetyl D galactosamine + 45 UDP-D-glucuronate ⇌ 45 H+ + Teichuronic acid GlcA GalNac 45 repeating unit + 45 UDP + 45 UMP in the cytosol. Teichuronic acid  n45   unlinked  GalNAc GlcA repeated, encoded by lp_1206.
- ATP + UMP → ADP + UDP in the cytosol. UMP kinase (EC 2.7.4.14, 2.7.4.22, 2.7.4.4), encoded by lp_2053.
- 2 Hydrogen peroxide → 2 H2O + O2 in the cytosol. Catalase (EC 1.11.1.21, 1.11.1.6), encoded by lp_3578.
- H+ [extracellular space] + Potassium [extracellular space] → H+ [cytosol] + Potassium [cytosol]. Potassium reversible transport  via proton symport, encoded by lp_2177 or lp_2176.
- Phosphoenolpyruvate [cytosol] + Salicin [extracellular space] → Pyruvate [cytosol] + Salicin 6-phosphate [cytosol]. Salicin transport via PEP:Pyr PTS, encoded by lp_3513.
- D-Serine → Ammonium + Pyruvate in the cytosol. D-serine deaminase (EC 4.3.1.18), encoded by lp_2776.
- ATP + 2 L-Serine → ADP + H+ + Phosphate + Ser Ser in the cytosol. L amino acid ligase  Ser Ser, encoded by lp_0493.
- L-Arabinose [extracellular space] + ATP [cytosol] + H2O [cytosol] → ADP [cytosol] + L-Arabinose [cytosol] + H+ [cytosol] + Phosphate [cytosol]. L-arabinose transport via ABC system (EC 3.6.3.17), encoded by lp_1326.
- L-Arabinose ⇌ L-Ribulose in the cytosol. L-arabinose isomerase (EC 5.3.1.4, 5.3.1.5), encoded by lp_3554.
- L-Arabinose + H+ + NADPH ⇌ L Arabinitol + NADP+ in the cytosol. Arabinose reductase (EC 1.1.1.2, 1.1.1.21), encoded by lp_3403.
- 2 2-Methylbutanoyl-CoA + O2 → 2 Trans-2-Methylbut-2-enoyl-CoA + 2 H2O in the cytosol. Acyl CoA dehydrogenase  2 methylbutnoyl CoA (EC 1.3.99.2), encoded by lp_0163.
- H+ [extracellular space] + Sodium [cytosol] → H+ [cytosol] + Sodium [extracellular space]. Sodium proton antiporter  HNA is 11, encoded by lp_0192 or lp_0815 or lp_0902.
- ATP [cytosol] + Gly pro L [extracellular space] + H2O [cytosol] → ADP [cytosol] + Gly pro L [cytosol] + H+ [cytosol] + Phosphate [cytosol]. Dipeptide transport via ABC system  gly pro L, encoded by lp_0201 and lp_1264 and lp_1263 and lp_1262.
- ATP [cytosol] + Cys Gly [extracellular space] + H2O [cytosol] → ADP [cytosol] + Cys Gly [cytosol] + H+ [cytosol] + Phosphate [cytosol]. Dipeptide transport via ABC system  cgly, encoded by lp_0201 and lp_1264 and lp_1263 and lp_1262.
- ATP [cytosol] + H2O [cytosol] + Met L ala L [extracellular space] → ADP [cytosol] + H+ [cytosol] + Met L ala L [cytosol] + Phosphate [cytosol]. Dipeptide transport via ABC system  met ala, encoded by lp_0201 and lp_1264 and lp_1263 and lp_1262.
- ATP [cytosol] + Gly asp L [extracellular space] + H2O [cytosol] → ADP [cytosol] + Gly asp L [cytosol] + H+ [cytosol] + Phosphate [cytosol]. Dipeptide transport via ABC system  gly asp, encoded by lp_0201 and lp_1264 and lp_1263 and lp_1262.
- ATP [cytosol] + Gly glu L [extracellular space] + H2O [cytosol] → ADP [cytosol] + Gly glu L [cytosol] + H+ [cytosol] + Phosphate [cytosol]. Dipeptide transport via ABC system  gly glu, encoded by lp_0201 and lp_1264 and lp_1263 and lp_1262.
- H2O + Sucrose 6-phosphate → D-Fructose + D-Glucose 6-phosphate in the cytosol. Beta-fructofuranosidase (EC 3.2.1.26), encoded by lp_0187.
- Crotonoyl-CoA + H+ + NADH ⇌ Butanoyl-CoA + NAD+ in the cytosol. Acyl-CoA dehydrogenase (butanoyl-CoA) (EC 1.3.1.44, 1.3.99.2), encoded by lp_0163.
- L-Aspartate + H+ → Beta-Alanine + CO2 in the cytosol. Aspartate 1-decarboxylase (EC 4.1.1.11, 4.1.1.15), encoded by lp_0579.
- ATP [cytosol] + H2O [cytosol] + Puromycin [cytosol] → ADP [cytosol] + H+ [cytosol] + Phosphate [cytosol] + Puromycin [extracellular space]. Puromycin efflux  via ABC system, encoded by lp_1302.
- L-Ribulose 5-phosphate ⇌ D-Xylulose 5-phosphate in the cytosol. L-ribulose-phosphate 4-epimerase (EC 5.1.3.4), encoded by lp_3555.
- 2 Demethylmenaquinone 7 + S-Adenosyl-L-methionine + NADPH → S-Adenosyl-L-homocysteine + Menaquinol 7 + NADP+ in the cytosol. S adenosylmethione2 demthylmenaquinone methyltransferase  menaquinone 7, encoded by lp_3431.
- ATP [cytosol] + Crotonobetaine [extracellular space] + H2O [cytosol] → ADP [cytosol] + Crotonobetaine [cytosol] + H+ [cytosol] + Phosphate [cytosol]. Crotonobetaine transport in via ABC system, encoded by lp_1608 and lp_1609 and lp_1610 and lp_1607.
- ATP [cytosol] + Calcium [cytosol] + H2O [cytosol] → ADP [cytosol] + Calcium [extracellular space] + H+ [cytosol] + Phosphate [cytosol]. Calcium efflux  via ABC system (EC 3.6.3.-, 3.6.3.8), encoded by lp_0567.
- ATP [cytosol] + Ferrichrome C24H38FeN9O11 [extracellular space] + H2O [cytosol] → ADP [cytosol] + Ferrichrome C24H38FeN9O11 [cytosol] + H+ [cytosol] + Phosphate [cytosol]. Ferrichrome transport via ABC system, encoded by lp_3103 and lp_3104 and lp_3106 and lp_3105.
- ATP + IDP ⇌ ADP + ITP in the cytosol. Nucleoside diphosphate kinase  ATPIDP (EC 2.7.4.6), encoded by lp_0242.
- ATP + DADP ⇌ ADP + DATP in the cytosol. Nucleoside-diphosphate kinase (ATP:dADP) (EC 2.7.4.6), encoded by lp_0242.
- ATP + DGDP ⇌ ADP + DGTP in the cytosol. Nucleoside-diphosphate kinase (ATP:dGDP) (EC 2.7.4.6), encoded by lp_0242.
- ATP + L-Phenylalanine + L-Serine → ADP + H+ + Phosphate + Ser Phe in the cytosol. L amino acid  ser phe, encoded by lp_0493.
- ATP + UDP ⇌ ADP + UTP in the cytosol. Nucleoside-diphosphate kinase (ATP:UDP) (EC 2.7.4.6), encoded by lp_0242.
- ATP + GDP ⇌ ADP + GTP in the cytosol. Nucleoside-diphosphate kinase (ATP:GDP) (EC 2.7.4.6), encoded by lp_0242.
- ATP + DTDP ⇌ ADP + DTTP in the cytosol. Nucleoside-diphosphate kinase (ATP:dTDP) (EC 2.7.4.6), encoded by lp_0242.
- H+ [extracellular space] + Manganese [extracellular space] → H+ [cytosol] + Manganese [cytosol]. Manganese transport in via proton symport, encoded by lp_0275.
- Beta D glucose 6 phosphate ⇌ Beta D Glucose 1 phosphate in the cytosol. B phosphoglucomutase (EC 5.4.2.6), encoded by lp_0027.
- ATP + L-Glutamine + L-Serine → ADP + H+ + Phosphate + Ser Gln in the cytosol. L amino acid ligase  ser gln, encoded by lp_0493.
- ATP + L-Serine + L-Tryptophan → ADP + H+ + Phosphate + Ser Trp in the cytosol. L amino acid ligase  ser trp, encoded by lp_0493.
- ATP + L-Serine + L-Tyrosine → ADP + H+ + Phosphate + Ser Tyr in the cytosol. L amino acid ligase  Ser Tyr, encoded by lp_0493.
- Fe2+ + Protoporphyrin → H+ + Protoheme C34H30FeN4O4 in the cytosol. Heme B synthesis reaction (EC 4.99.1.1), encoded by lp_1296.
- Glyoxylate + H2O + NAD+ → 2 H+ + NADH + Oxalate in the cytosol. Glyoxylate oxidase, encoded by lp_0047.
- H2O + L-Lactaldehyde + NAD+ → 2 H+ + L-Lactate + NADH in the cytosol. Lactaldehyde dehydrogenase (EC 1.2.1.22), encoded by lp_0047.
- 5-Methylcytosine + H2O + H+ ⇌ Ammonium + Thymine in the cytosol. 5-Methylcytosine aminohydrolase (EC 3.5.4.1), encoded by lp_0696.
- L-Cysteine + O-Succinyl-L-homoserine → L-Cystathionine + H+ + Succinate in the cytosol. O-succinylhomoserine lyase (L-cysteine) (EC 2.5.1.48), encoded by lp_2634.
- D-Alanyl-D-alanine + ATP + UDP-N-acetylmuramoyl-L-alanyl-D-gamma-glutamyl-meso-2,6-diaminopimelate → ADP + H+ + Phosphate + UDP-N-acetylmuramoyl-L-alanyl-D-glutamyl-meso-2,6-diaminopimeloyl-D-alanyl-D-alanine in the cytosol. UDP-N-acetylmuramoyl-L-alanyl-D-glutamyl-meso-2,6-diaminopimeloyl-D-alanyl-D-alanine synthetase (EC 6.3.2.10), encoded by lp_0518.
- Undecaprenyl phosphate + UDP-N-acetylmuramoyl-L-alanyl-D-glutamyl-meso-2,6-diaminopimeloyl-D-alanyl-D-alanine → Undecaprenyl-diphospho-N-acetylmuramoyl-L-alanyl-D-glutamyl-meso-2,6-diaminopimeloyl-D-alanyl-D-alanine + UMP in the cytosol. Phospho-N-acetylmuramoyl-pentapeptide-transferase (meso-2,6-diaminopimelate) (EC 2.7.8.13), encoded by lp_2199.
- UDP-N-acetyl-D-glucosamine + Undecaprenyl-diphospho-N-acetylmuramoyl-L-alanyl-D-glutamyl-meso-2,6-diaminopimeloyl-D-alanyl-D-alanine → H+ + Undecaprenyl-diphospho-N-acetylmuramoyl-(N-acetylglucosamine)-L-ala-D-glu-meso-2,6-diaminopimeloyl-D-ala-D-ala + UDP in the cytosol. UDP-N-acetylglucosamine-N-acetylmuramyl-(pentapeptide)pyrophosphoryl-undecaprenol N-acetylglucosamine transferase (EC 2.4.1.227), encoded by lp_2196.
- Deoxyguanosine + Phosphate ⇌ 2-Deoxy-D-ribose 1-phosphate + Guanine in the cytosol. Purine-nucleoside phosphorylase (Deoxyguanosine) (EC 2.4.2.1, 2.4.2.4), encoded by lp_0125.
- Deoxyinosine + Phosphate ⇌ 2-Deoxy-D-ribose 1-phosphate + Hypoxanthine in the cytosol. Purine-nucleoside phosphorylase (Deoxyinosine) (EC 2.4.2.1, 2.4.2.4), encoded by lp_0125.
- Deoxyadenosine + Phosphate ⇌ 2-Deoxy-D-ribose 1-phosphate + Adenine in the cytosol. Purine-nucleoside phosphorylase (Deoxyadenosine) (EC 2.4.2.1), encoded by lp_0125.
- Adenosine + Phosphate ⇌ Adenine + Alpha-D-Ribose 1-phosphate in the cytosol. Purine-nucleoside phosphorylase (Adenosine) (EC 2.4.2.1), encoded by lp_0125.
- Adenine + H2O + H+ → Hypoxanthine + Ammonium in the cytosol. Adenine deaminase (EC 3.5.4.2), encoded by lp_3334.
- Inosine + Phosphate ⇌ Hypoxanthine + Alpha-D-Ribose 1-phosphate in the cytosol. Purine-nucleoside phosphorylase (Inosine) (EC 2.4.2.1, 2.4.2.15), encoded by lp_0125.
- Phosphate + Xanthosine ⇌ Alpha-D-Ribose 1-phosphate + Xanthine in the cytosol. Purine-nucleoside phosphorylase (Xanthosine) (EC 2.4.2.-, 2.4.2.1), encoded by lp_0125.
- Guanosine + Phosphate ⇌ Guanine + Alpha-D-Ribose 1-phosphate in the cytosol. Purine-nucleoside phosphorylase (Guanosine) (EC 2.4.2.1, 2.4.2.15), encoded by lp_0125.
- H+ + Nebularine + Phosphate ⇌ Purine + Alpha-D-Ribose 1-phosphate in the cytosol. Purine nucleoside phosphorylase  nebularine (EC 2.4.2.1), encoded by lp_0125.
- Phosphate + N Ribosylnicotinamide ⇌ H+ + Nicotinamide + Alpha-D-Ribose 1-phosphate in the cytosol. Purine nucleoside phosphorylase (EC 2.4.2.-, 2.4.2.1), encoded by lp_0125.
- D Glucurone + 2 H2O + NAD+ → D-Glucarate + 3 H+ + NADH in the cytosol. Aldehyde dehydrogenase  D Glucuronolactone  NADH (EC 1.2.1.3), encoded by lp_0047.
- ATP + CMP ⇌ ADP + CDP in the cytosol. Cytidylate kinase (CMP) (EC 2.7.4.14, 2.7.4.25), encoded by lp_1883.
- ATP + CDP ⇌ ADP + CTP in the cytosol. Nucleoside-diphosphate kinase (ATP:CDP) (EC 2.7.4.6), encoded by lp_1897.
- 0.01 1 2 diacyl sn glycerol 3 phosphate + CTP + H+ → 0.01 CDPdiacylglycerol B subtilis + Diphosphate in the cytosol. Phosphatidate cytidylyltransferase, encoded by lp_2050.
- 2-C-methyl-D-erythritol 4-phosphate + CTP + H+ → 4-(cytidine 5'-diphospho)-2-C-methyl-D-erythritol + Diphosphate in the cytosol. 2-C-methyl-D-erythritol 4-phosphate cytidylyltransferase (EC 2.7.7.60), encoded by lp_1816.
- 4-(cytidine 5'-diphospho)-2-C-methyl-D-erythritol + ATP → 2-phospho-4-(cytidine 5'-diphospho)-2-C-methyl-D-erythritol + ADP + H+ in the cytosol. 4-(cytidine 5'-diphospho)-2-C-methyl-D-erythritol kinase (EC 2.7.1.148), encoded by lp_0460.
- ARSENOBETAINE C5H11AsO2 [extracellular space] + ATP [cytosol] + H2O [cytosol] → ADP [cytosol] + ARSENOBETAINE C5H11AsO2 [cytosol] + H+ [cytosol] + Phosphate [cytosol]. Arsenobetaine transport in via ABC system, encoded by lp_1608 and lp_1609 and lp_1610 and lp_1607.
- ATP [cytosol] + H2O [cytosol] + D-Methionine [extracellular space] → ADP [cytosol] + H+ [cytosol] + D-Methionine [cytosol] + Phosphate [cytosol]. D-methionine transport via ABC system, encoded by lp_3210 or (lp_2351 and lp_2352 and lp_2350).
- H+ [extracellular space] + Spermidine [cytosol] → H+ [cytosol] + Spermidine [extracellular space]. Spermidine transport in via proton antiport, encoded by lp_0770.
- H2O + O-Succinyl-L-homoserine → 2-Oxobutanoate + H+ + Ammonium + Succinate in the cytosol. O succinylhomoserine lyase  elimination   reversible (EC 2.5.1.48, 4.2.99.9, 4.3.1.-), encoded by lp_2634.
- H2O + Isomaltose → 2 D-Glucose in the cytosol. Maltodextrin glucosidase  isomaltose (EC 3.2.1.10), encoded by lp_0189.
- N-Acetyl-D-muramoyl-L-alanine + H2O → N-Acetyl-D-muramoate + L-Alanine in the cytosol. N-acetylmuramoyl-L-alanine amidase (EC 3.5.1.28), encoded by lp_1982.
- L-Alanine + ATP + L-Serine → ADP + H+ + Phosphate + Ser Ala in the cytosol. L amino acid ligase  Ser Ala, encoded by lp_0493.
- 2 L-Alanine + ATP → ADP + Ala Ala + H+ + Phosphate in the cytosol. L amino acid ligase  Ala Ala, encoded by lp_0493.
- L-Alanine + ATP + Glycine → L alanylglycine + ADP + H+ + Phosphate in the cytosol. L amino acid ligase  L alanylglycine, encoded by lp_0493.
- L-Alanine + ATP + L-Histidine → ADP + Ala His + H+ + Phosphate in the cytosol. L amino acid ligase  ala his, encoded by lp_0493.
- L-Alanine + L-Asparagine + ATP → ADP + Ala Asn + H+ + Phosphate in the cytosol. L amino acid ligase  ala asn, encoded by lp_0493.
- L-Alanine + ATP + L-Glutamine → ADP + Ala Gln + H+ + Phosphate in the cytosol. L amino acid ligase  ala gln (EC 6.3.2.28), encoded by lp_0493.
- L-Alanine + ATP + L-Tryptophan → ADP + Ala Trp + H+ + Phosphate in the cytosol. L amino acid ligase  ala trp, encoded by lp_0493.
- L-Alanine + ATP + L-Serine → ADP + Ala Ser + H+ + Phosphate in the cytosol. L amino acid ligase  Ala Ser, encoded by lp_0493.
- L-Alanine + ATP + L-Phenylalanine → ADP + Ala Phe + H+ + Phosphate in the cytosol. L amino acid ligase  Ala phe, encoded by lp_0493.
- L-Alanine + ATP + L-Tyrosine → ADP + Ala Tyr + H+ + Phosphate in the cytosol. L amino acid  Ala Tyr, encoded by lp_0493.
- L-Alanine + ATP + L-Valine → ADP + Ala Val + H+ + Phosphate in the cytosol. L amino acid ligase  Ala Val, encoded by lp_0493.
- L-Alanine + ATP + L-Leucine → ADP + Ala Leu + H+ + Phosphate in the cytosol. L amino acid ligase  Ala Leu, encoded by lp_0493.
- L-Alanine + ATP + L-Isoleucine → ADP + Ala Ile + H+ + Phosphate in the cytosol. L amino acid ligase  Ala Ile, encoded by lp_0493.
- H+ [extracellular space] + L-Lysine [cytosol] ⇌ H+ [cytosol] + L-Lysine [extracellular space]. L lysine transport out via proton antiport reversible, encoded by lp_1409.
- H2O + S Methylmalonate semialdehyde + NAD+ → 2 H+ + Methylmalonate + NADH in the cytosol. Aldehyde dehydrogenase  methylmalonate semialdehyde  NAD, encoded by lp_0047.
- ADP [cytosol] + 4 H+ [extracellular space] + Phosphate [cytosol] ⇌ ATP [cytosol] + H2O [cytosol] + 3 H+ [cytosol]. ATP synthase (four protons for one ATP) (EC 3.6.3.14), encoded by lp_2369 and lp_2370.
- H2O + H+ + Penicillin → 6 Aminopenicillanate + Formate in the cytosol. Penicillin acylase, encoded by lp_3362.
- H2O + Beta Methylglucoside → D-Glucose + Methanol in the extracellular space. Beta glucosidase (EC 3.2.1.21), encoded by lp_3525.
- ATP [cytosol] + Gly asn L [extracellular space] + H2O [cytosol] → ADP [cytosol] + Gly asn L [cytosol] + H+ [cytosol] + Phosphate [cytosol]. Dipeptide transport via ABC system  gly asn, encoded by lp_0201 and lp_1264 and lp_1263 and lp_1262.
- ATP [cytosol] + Gly Gln [extracellular space] + H2O [cytosol] → ADP [cytosol] + Gly Gln [cytosol] + H+ [cytosol] + Phosphate [cytosol]. Dipeptide transport via ABC system  gly gln, encoded by lp_0201 and lp_1264 and lp_1263 and lp_1262.
- L alanylglycine [extracellular space] + ATP [cytosol] + H2O [cytosol] → L alanylglycine [cytosol] + ADP [cytosol] + H+ [cytosol] + Phosphate [cytosol]. Dipeptide transport via ABC system  ala gly, encoded by lp_0201 and lp_1264 and lp_1263 and lp_1262.
- Ala L Thr L [extracellular space] + ATP [cytosol] + H2O [cytosol] → ADP [cytosol] + Ala L Thr L [cytosol] + H+ [cytosol] + Phosphate [cytosol]. Dipeptide transport via ABC system  ala thr, encoded by lp_0201 and lp_1264 and lp_1263 and lp_1262.
- H+ [extracellular space] + Nitrite [cytosol] → H+ [cytosol] + Nitrite [extracellular space]. Nitrite transport out via proton antiport, encoded by lp_1481.
- Ala Gln [extracellular space] + ATP [cytosol] + H2O [cytosol] → ADP [cytosol] + Ala Gln [cytosol] + H+ [cytosol] + Phosphate [cytosol]. Dipeptide transport via ABC system  ala gln, encoded by lp_0201 and lp_1264 and lp_1263 and lp_1262.
- Formaldehyde + H2O + NAD+ → Formate + 2 H+ + NADH in the cytosol. Aldehyde dehydrogenase  formaldehyde  NAD (EC 1.2.1.46), encoded by lp_0047.
- H2O + NAD+ + Propanal → 2 H+ + NADH + Propionate (n-C3:0) in the cytosol. Aldehyde dehydrogenase  propanal  NAD, encoded by lp_0047.
- ADP + Propanoyl phosphate ⇌ ATP + Propionate (n-C3:0) in the cytosol. Propionate kinase (EC 2.7.2.15), encoded by lp_0310.
- H2O + Heptanal + NAD+ → 2 H+ + Heptanoate + NADH in the cytosol. Aldehyde dehydrogenase  heptanal  NAD, encoded by lp_0047.
- H2O + Hexanal + NAD+ → 2 H+ + Hexanoate (n-C6:0) + NADH in the cytosol. Aldehyde dehydrogenase  hexanal  NAD (EC 1.2.1.3, 1.2.1.36, 1.2.1.48), encoded by lp_0047.
- H2O + NAD+ + Nonanal → 2 H+ + NADH + Nonanoate in the cytosol. Aldehyde dehydrogenase  nonanal  NAD, encoded by lp_0047.
- ATP + L-Glutamine + L-Threonine → ADP + H+ + Phosphate + Thr Gln in the cytosol. L amino acid ligase  thr gln, encoded by lp_0493.
- H+ [extracellular space] + Potassium [extracellular space] + Zinc [cytosol] → H+ [cytosol] + Potassium [cytosol] + Zinc [extracellular space]. Zinc transport out via antiport, encoded by lp_3288.

Subsystem: MetaDraft reactions usr-iYO844